Anaplerotic Reactions in Clostridium senegalense JC122 type strain JC122
Subsystem of EMBL GEMs Clostridium senegalense JC122 type strain JC122, a genome-scale metabolic model of Clostridium senegalense JC122 type strain JC122. It holds 5 reactions and 4 genes.
The model file names no subsystems; reactions are grouped by the subsystem or pathway that their identifiers have in BiGG, VMH, KEGG or MetaCyc, so a group may be only a fragment of its pathway.

- L-Malate + NAD+ => CO2 + NADH + Pyruvate in the cytosol. Malic enzyme (NAD) (EC 1.1.1.39), encoded by WP_010293725.1.
- L-Malate + NADP+ => CO2 + NADPH + Pyruvate in the cytosol. Malic enzyme (NADP) (EC 1.1.1.40), encoded by WP_010293725.1.
- H2O + Diphosphate => H+ + 2 Phosphate in the cytosol. Inorganic diphosphatase (EC 3.6.1.1), encoded by WP_010292363.1 or WP_042315612.1.
- H2O + Inorganic triphosphate => H+ + Phosphate + Diphosphate in the cytosol. Inorganic triphosphatase (EC 3.6.1.25), encoded by WP_042315612.1.
- ATP + Oxaloacetate => ADP + CO2 + Phosphoenolpyruvate in the cytosol. Phosphoenolpyruvate carboxykinase (EC 4.1.1.49), encoded by WP_010298424.1.